# Metabolic pathways - Marinobacter salinisoli (part 6 of 8)
KEGG pathway msan01100
Organism: Marinobacter salinisoli (Prokaryotes > Bacteria > other Gammaproteobacteria > Marinobacter)
Derived from the reference map by orthology, which does not show that the pathway is active here.

Further reactions
5'-Methylthioadenosine <=> 5'-S-Methyl-5'-thioinosine. 5'-Methylthioadenosine + H2O <=> 5'-S-Methyl-5'-thioinosine + Ammonia (R09660, EC 3.5.4.31). Catalysed by 5-methylthioadenosine/S-adenosylhomocysteine deaminase: LPB19_02725, LPB19_14040.
5'-S-Methyl-5'-thioinosine <=> S-Methyl-5-thio-D-ribose 1-phosphate. 5'-S-Methyl-5'-thioinosine + Orthophosphate <=> Hypoxanthine + S-Methyl-5-thio-D-ribose 1-phosphate (R09668, EC 2.4.2.44). Catalysed by 5'-methylthioinosine phosphorylase: LPB19_14370.
2-Methylpropanoyl-CoA <=> 2-Methylprop-2-enoyl-CoA. 2-Methylpropanoyl-CoA + Acceptor <=> 2-Methylprop-2-enoyl-CoA + Reduced acceptor (R02661, EC 1.3.8.7). Catalysed by acyl-CoA dehydrogenase: LPB19_01685, LPB19_08190.
2-Methylprop-2-enoyl-CoA <=> (S)-3-Hydroxyisobutyryl-CoA. 2-Methylprop-2-enoyl-CoA + H2O <=> (S)-3-Hydroxyisobutyryl-CoA (R04224, EC 4.2.1.17). Catalysed by 3-hydroxyacyl-CoA dehydrogenase / enoyl-CoA hydratase / 3-hydroxybutyryl-CoA epimerase: LPB19_14020; 3-hydroxyacyl-CoA dehydrogenase / enoyl-CoA hydratase / 3-hydroxybutyryl-CoA epimerase / enoyl-CoA isomerase: fadB.
(S)-3-Hydroxyisobutyrate <=> (S)-Methylmalonate semialdehyde. (S)-3-Hydroxyisobutyrate + NAD+ <=> (S)-Methylmalonate semialdehyde + NADH + H+ (R05066, EC 1.1.1.31). Catalysed by 3-hydroxyisobutyrate dehydrogenase: mmsB (LPB19_08550).
(S)-Methylmalonate semialdehyde <=> Propanoyl-CoA. (S)-Methylmalonate semialdehyde + CoA + NAD+ <=> Propanoyl-CoA + CO2 + NADH + H+ (R00935, EC 1.2.1.27). Catalysed by malonate-semialdehyde dehydrogenase (acetylating) / methylmalonate-semialdehyde dehydrogenase: LPB19_00900, LPB19_08530.
(S)-Methylmalonate semialdehyde <=> L-3-Aminoisobutanoate. L-Alanine + (S)-Methylmalonate semialdehyde <=> Pyruvate + L-3-Aminoisobutanoate (R04187, EC 2.6.1.18). Catalysed by beta-alanine--pyruvate transaminase: LPB19_00905.
(S)-Methylmalonate semialdehyde <=> L-3-Aminoisobutanoate. L-3-Aminoisobutanoate + 2-Oxoglutarate <=> (S)-Methylmalonate semialdehyde + L-Glutamate (R04188, EC 2.6.1.22). Catalysed by 4-aminobutyrate aminotransferase / (S)-3-amino-2-methylpropionate transaminase / 5-aminovalerate transaminase: gabT.
2-Methylpropanoyl-CoA <=> [Dihydrolipoyllysine-residue (2-methylpropanoyl)transferase] S-(2-methylpropanoyl)dihydrolipoyllysine. 2-Methylpropanoyl-CoA + Enzyme N6-(dihydrolipoyl)lysine <=> CoA + [Dihydrolipoyllysine-residue (2-methylpropanoyl)transferase] S-(2-methylpropanoyl)dihydrolipoyllysine (R02662, EC 2.3.1.168). Catalysed by 2-oxoisovalerate dehydrogenase E2 component (dihydrolipoyl transacylase): LPB19_08290.
(9Z,12Z,15Z)-Octadecatrienoic acid <=> Phosphatidylcholine. Phosphatidylcholine + H2O <=> 1-Acyl-sn-glycero-3-phosphocholine + (9Z,12Z,15Z)-Octadecatrienoic acid (R07859, EC 3.1.1.4). Catalysed by phospholipase A1/A2: LPB19_05415; TAG lipase / steryl ester hydrolase / phospholipase A2 / LPA acyltransferase: LPB19_10980.
(9Z,12Z,15Z)-Octadecatrienoic acid <=> Phosphatidylcholine. Phosphatidylcholine + H2O <=> 2-Acyl-sn-glycero-3-phosphocholine + (9Z,12Z,15Z)-Octadecatrienoic acid (R07860, EC 3.1.1.32). Catalysed by phospholipase A1/A2: LPB19_05415.
D-Phenylalanine <=> Phenylpyruvate. D-Phenylalanine + H2O + Quinone <=> Phenylpyruvate + Ammonia + Hydroquinone (R01374, EC 1.4.5.1). Catalysed by D-amino-acid dehydrogenase: LPB19_02595, LPB19_12270.
2-Phenylacetamide <=> Phenylacetic acid. 2-Phenylacetamide + H2O <=> Phenylacetic acid + Ammonia (R02540, EC 3.5.1.4). Catalysed by amidase: LPB19_04730, LPB19_08885, LPB19_14755.
L-Phenylalanine <=> 2-Phenylacetamide. L-Phenylalanine + Oxygen <=> 2-Phenylacetamide + CO2 (R00698, EC 1.11.1.21). Catalysed by catalase-peroxidase: katG (LPB19_05160).
4-Coumaryl alcohol <=> p-Hydroxyphenyl lignin (R04007, EC 1.11.1.21). Catalysed by catalase-peroxidase: katG.
Coniferyl alcohol <=> Guaiacyl lignin (R02596, EC 1.11.1.21). Catalysed by catalase-peroxidase: katG.
Sinapyl alcohol <=> Syringyl lignin (R03919, EC 1.11.1.21). Catalysed by catalase-peroxidase: katG.
Itaconate <=> Itaconyl-CoA. ATP + Itaconate + CoA <=> ADP + Orthophosphate + Itaconyl-CoA (R02404, EC 6.2.1.5). Catalysed by succinyl-CoA synthetase alpha subunit: sucD; succinyl-CoA synthetase beta subunit: sucC.
D-Fructose 6-phosphate <=> D-Fructose 1,6-bisphosphate. Diphosphate + D-Fructose 6-phosphate <=> Orthophosphate + D-Fructose 1,6-bisphosphate (R00764, EC 2.7.1.90). Catalysed by ATP-dependent phosphofructokinase / diphosphate-dependent phosphofructokinase: LPB19_07495.
GTP <=> GMP. GTP + H2O <=> GMP + Diphosphate (R00426, EC 3.6.1.9). Catalysed by nucleoside triphosphate diphosphatase: mazG.
GTP <=> Guanosine 3'-diphosphate 5'-triphosphate. ATP + GTP <=> AMP + Guanosine 3'-diphosphate 5'-triphosphate (R00429, EC 2.7.6.5). Catalysed by GTP pyrophosphokinase: relA (LPB19_08045); GTP diphosphokinase / guanosine-3',5'-bis(diphosphate) 3'-diphosphatase: LPB19_05885.
Guanosine 3'-diphosphate 5'-triphosphate <=> Guanosine 3',5'-bis(diphosphate). Guanosine 3'-diphosphate 5'-triphosphate + H2O <=> Guanosine 3',5'-bis(diphosphate) + Orthophosphate (R03409, EC 3.6.1.11, 3.6.1.40). Catalysed by exopolyphosphatase / guanosine-5'-triphosphate,3'-diphosphate pyrophosphatase: ppx (LPB19_05485).
Guanosine 3',5'-bis(diphosphate) <=> GDP. Guanosine 3',5'-bis(diphosphate) + H2O <=> GDP + Diphosphate (R00336, EC 3.1.7.2). Catalysed by GTP diphosphokinase / guanosine-3',5'-bis(diphosphate) 3'-diphosphatase: LPB19_05885.
GDP <=> GTP. GTP + Pyruvate <=> GDP + Phosphoenolpyruvate (R00430, EC 2.7.1.40). Catalysed by pyruvate kinase: pyk.
GTP <=> 3',5'-Cyclic GMP. GTP <=> 3',5'-Cyclic GMP + Diphosphate (R00434, EC 4.6.1.1). Catalysed by adenylate cyclase: LPB19_13070; adenylate cyclase, class 1: LPB19_05590.
Guanine <=> GMP. GMP + Diphosphate <=> Guanine + 5-Phospho-alpha-D-ribose 1-diphosphate (R01229, EC 2.4.2.8). Catalysed by hypoxanthine phosphoribosyltransferase: LPB19_02335.
Xanthine <=> Xanthosine 5'-phosphate. Xanthosine 5'-phosphate + Diphosphate <=> Xanthine + 5-Phospho-alpha-D-ribose 1-diphosphate (R02142, EC 2.4.2.8). Catalysed by hypoxanthine phosphoribosyltransferase: LPB19_02335.
Xanthosine 5'-phosphate <=> Xanthosine. Xanthosine 5'-phosphate + H2O <=> Xanthosine + Orthophosphate (R02719, EC 3.1.3.5). Catalysed by 5'/3'-nucleotidase: surE.
Xanthosine <=> Xanthine. Xanthosine + Orthophosphate <=> Xanthine + alpha-D-Ribose 1-phosphate (R02297, EC 2.4.2.1). Catalysed by purine/pyrimidine-nucleoside phosphorylase: LPB19_16020.
dGTP <=> dGMP. dGTP + H2O <=> dGMP + Diphosphate (R01855, EC 3.6.1.-). Catalysed by XTP/dITP diphosphohydrolase: rdgB (LPB19_05770).
Deoxyguanosine <=> dGMP. dGMP + H2O <=> Deoxyguanosine + Orthophosphate (R01968, EC 3.1.3.5, 3.1.3.89). Catalysed by 5'/3'-nucleotidase: surE; 5'-deoxynucleotidase: yfbR (LPB19_04615).
Dihydrofolate <=> Folate. Dihydrofolate + NAD+ <=> Folate + NADH + H+ (R02235, EC 1.5.1.3). Catalysed by dihydrofolate reductase: LPB19_07345.
Folate <=> Tetrahydrofolate. Tetrahydrofolate + 2 NAD+ <=> Folate + 2 NADH + 2 H+ (R00937, EC 1.5.1.3). Catalysed by dihydrofolate reductase: LPB19_07345.
Tetrahydrofolate <=> 10-Formyltetrahydrofolate. 10-Formyltetrahydrofolate + H2O <=> Formate + Tetrahydrofolate (R00944, EC 3.5.1.10). Catalysed by formyltetrahydrofolate deformylase: purU (LPB19_13370).
Folinic acid <=> 5,10-Methenyltetrahydrofolate. ATP + Folinic acid + H+ <=> ADP + Orthophosphate + 5,10-Methenyltetrahydrofolate (R02301, EC 6.3.3.2). Catalysed by 5-formyltetrahydrofolate cyclo-ligase: LPB19_01665.
Tetrahydrofolate <=> 10-Formyltetrahydrofolate. L-Methionyl-tRNA + 10-Formyltetrahydrofolate <=> Tetrahydrofolate + N-Formylmethionyl-tRNA (R03940, EC 2.1.2.9). Catalysed by methionyl-tRNA formyltransferase: fmt (LPB19_04000).
Tetrahydrofolate <=> 5,10-Methenyltetrahydrofolate. 5'-Phosphoribosylglycinamide + 5,10-Methenyltetrahydrofolate + H2O <=> 5'-Phosphoribosyl-N-formylglycinamide + Tetrahydrofolate (R04326, EC 2.1.2.2). Catalysed by phosphoribosylglycinamide formyltransferase 1: purN.
Folate <=> Tetrahydrofolate. Tetrahydrofolate + 2 NADP+ <=> Folate + 2 NADPH + 2 H+ (R00940, EC 1.5.1.3). Catalysed by dihydrofolate reductase: LPB19_07345.
Dihydrofolate <=> Folate. Dihydrofolate + NADP+ <=> Folate + NADPH + H+ (R02236, EC 1.5.1.3). Catalysed by dihydrofolate reductase: LPB19_07345.
L-Methionine <=> Methanethiol. O-Acetyl-L-homoserine + Methanethiol <=> L-Methionine + Acetate (R00651, EC 2.5.1.49). Catalysed by O-acetylhomoserine (thiol)-lyase: LPB19_07615.
P1,P4-Bis(5'-adenosyl)tetraphosphate <=> ADP. P1,P4-Bis(5'-adenosyl)tetraphosphate + H2O <=> 2 ADP (R00125, EC 3.6.1.41). Catalysed by bis(5'-nucleosyl)-tetraphosphatase (symmetrical): LPB19_01990.
AMP <=> Adenine. AMP + H2O <=> Adenine + D-Ribose 5-phosphate (R00182, EC 3.2.2.4). Catalysed by pyrimidine/purine-5'-nucleotide nucleosidase: LPB19_02545.
Adenosine <=> Adenine. Adenosine + Orthophosphate <=> Adenine + alpha-D-Ribose 1-phosphate (R01561, EC 2.4.2.1). Catalysed by purine-nucleoside/S-methyl-5'-thioadenosine phosphorylase / adenosine deaminase: pgeF; purine/pyrimidine-nucleoside phosphorylase: LPB19_16020.
AMP <=> Adenine. AMP + Diphosphate <=> Adenine + 5-Phospho-alpha-D-ribose 1-diphosphate (R00190, EC 2.4.2.7). Catalysed by adenine phosphoribosyltransferase: LPB19_15820.
ATP <=> AMP. ATP + H2O <=> AMP + Diphosphate (R00087, EC 3.6.1.9). Catalysed by nucleoside triphosphate diphosphatase: mazG.
ATP <=> 3',5'-Cyclic AMP. ATP <=> 3',5'-Cyclic AMP + Diphosphate (R00089, EC 4.6.1.1). Catalysed by adenylate cyclase: LPB19_13070; adenylate cyclase, class 1: LPB19_05590.
3',5'-Cyclic AMP <=> AMP. 3',5'-Cyclic AMP + H2O <=> AMP (R00191, EC 3.1.4.53). Catalysed by 3',5'-cyclic-AMP phosphodiesterase: cpdA (LPB19_06700).
dATP <=> dADP. dATP + Pyruvate <=> dADP + Phosphoenolpyruvate (R01138, EC 2.7.1.40). Catalysed by pyruvate kinase: pyk.
dADP <=> dAMP. ATP + dAMP <=> ADP + dADP (R01547, EC 2.7.4.3). Catalysed by adenylate kinase: adk.
dAMP <=> Deoxyadenosine. dAMP + H2O <=> Deoxyadenosine + Orthophosphate (R02088, EC 3.1.3.5, 3.1.3.89). Catalysed by 5'/3'-nucleotidase: surE; 5'-deoxynucleotidase: yfbR.
Sulfite <=> Sulfate. Sulfite + Oxygen + H2O <=> Sulfate + Hydrogen peroxide (R00533, EC 1.8.3.1). Catalysed by sulfite oxidase: LPB19_01470.
Methanethiol <=> Dimethyl sulfide. S-Adenosyl-L-methionine + Methanethiol <=> S-Adenosyl-L-homocysteine + Dimethyl sulfide (R11546, EC 2.1.1.334). Catalysed by methanethiol S-methyltransferase: LPB19_00225.
Cob(I)yrinate a,c diamide <=> Adenosyl cobyrinate a,c diamide. Cob(I)yrinate a,c diamide + ATP <=> Adenosyl cobyrinate a,c diamide + Triphosphate (R05220, EC 2.5.1.17). Catalysed by cob(I)alamin adenosyltransferase: LPB19_13620.
1-(5'-Phosphoribosyl)-5-amino-4-imidazolecarboxamide <=> 5-Amino-4-imidazolecarboxyamide. 1-(5'-Phosphoribosyl)-5-amino-4-imidazolecarboxamide + Diphosphate <=> 5-Amino-4-imidazolecarboxyamide + 5-Phospho-alpha-D-ribose 1-diphosphate (R04378, EC 2.4.2.7). Catalysed by adenine phosphoribosyltransferase: LPB19_15820.
Hypoxanthine <=> Adenine. Adenine + H2O <=> Hypoxanthine + Ammonia (R01244, EC 3.5.4.2). Catalysed by adenine deaminase: LPB19_08675.
IMP <=> Hypoxanthine. IMP + Diphosphate <=> Hypoxanthine + 5-Phospho-alpha-D-ribose 1-diphosphate (R01132, EC 2.4.2.8). Catalysed by hypoxanthine phosphoribosyltransferase: LPB19_02335.
Dimethylallyl diphosphate <=> tRNA containing 6-isopentenyladenosine. Dimethylallyl diphosphate + tRNA adenine <=> Diphosphate + tRNA containing 6-isopentenyladenosine (R01122, EC 2.5.1.75). Catalysed by tRNA dimethylallyltransferase: miaA (LPB19_15605).
3-Methyl-2-oxobutanoic acid <=> L-Valine. L-Valine + Pyruvate <=> 3-Methyl-2-oxobutanoic acid + L-Alanine (R01215, EC 2.6.1.66). Catalysed by valine--pyruvate aminotransferase: LPB19_13690; alanine-synthesizing transaminase: LPB19_10215.
3-Methyl-2-oxobutanoic acid <=> L-Valine. L-Valine + H2O + NAD+ <=> 3-Methyl-2-oxobutanoic acid + Ammonia + NADH + H+ (R01434, EC 1.4.1.9). Catalysed by leucine dehydrogenase: LPB19_16235.
3-Methyl-2-oxobutanoic acid <=> [Dihydrolipoyllysine-residue (2-methylpropanoyl)transferase] S-(2-methylpropanoyl)dihydrolipoyllysine. 3-Methyl-2-oxobutanoic acid + Enzyme N6-(lipoyl)lysine <=> [Dihydrolipoyllysine-residue (2-methylpropanoyl)transferase] S-(2-methylpropanoyl)dihydrolipoyllysine + CO2 (R01701, EC 1.2.4.4). Catalysed by 2-oxoisovalerate dehydrogenase E1 component subunit alpha: pdhA; 2-oxoisovalerate dehydrogenase E1 component subunit beta: LPB19_08285.
2-Oxobutanoate <=> 2-(alpha-Hydroxypropyl)thiamine diphosphate. 2-Oxobutanoate + Thiamin diphosphate <=> 2-(alpha-Hydroxypropyl)thiamine diphosphate + CO2 (R10996, EC 1.2.4.4). Catalysed by 2-oxoisovalerate dehydrogenase E1 component subunit alpha: pdhA; 2-oxoisovalerate dehydrogenase E1 component subunit beta: LPB19_08285.
2-(alpha-Hydroxypropyl)thiamine diphosphate <=> Enzyme N6-(S-propyldihydrolipoyl)lysine. 2-(alpha-Hydroxypropyl)thiamine diphosphate + Enzyme N6-(lipoyl)lysine <=> Enzyme N6-(S-propyldihydrolipoyl)lysine + Thiamin diphosphate (R10997, EC 1.2.4.4). Catalysed by 2-oxoisovalerate dehydrogenase E1 component subunit alpha: pdhA; 2-oxoisovalerate dehydrogenase E1 component subunit beta: LPB19_08285.
(S)-3-Methyl-2-oxopentanoic acid <=> L-Isoleucine. L-Isoleucine + NAD+ + H2O <=> (S)-3-Methyl-2-oxopentanoic acid + Ammonia + NADH + H+ (R02196, EC 1.4.1.9). Catalysed by leucine dehydrogenase: LPB19_16235.
(S)-3-Methyl-2-oxopentanoic acid <=> [Dihydrolipoyllysine-residue (2-methylpropanoyl)transferase] S-(2-methylbutanoyl)dihydrolipoyllysine. (S)-3-Methyl-2-oxopentanoic acid + Enzyme N6-(lipoyl)lysine <=> [Dihydrolipoyllysine-residue (2-methylpropanoyl)transferase] S-(2-methylbutanoyl)dihydrolipoyllysine + CO2 (R04225, EC 1.2.4.4). Catalysed by 2-oxoisovalerate dehydrogenase E1 component subunit alpha: pdhA; 2-oxoisovalerate dehydrogenase E1 component subunit beta: LPB19_08285.
(S)-2-Methylbutanoyl-CoA <=> [Dihydrolipoyllysine-residue (2-methylpropanoyl)transferase] S-(2-methylbutanoyl)dihydrolipoyllysine. (S)-2-Methylbutanoyl-CoA + Enzyme N6-(dihydrolipoyl)lysine <=> CoA + [Dihydrolipoyllysine-residue (2-methylpropanoyl)transferase] S-(2-methylbutanoyl)dihydrolipoyllysine (R03174, EC 2.3.1.168). Catalysed by 2-oxoisovalerate dehydrogenase E2 component (dihydrolipoyl transacylase): LPB19_08290.
D-Fructose 1-phosphate <=> Glycerone phosphate. D-Fructose 1-phosphate <=> Glycerone phosphate + D-Glyceraldehyde (R02568, EC 4.1.2.13). Catalysed by fructose-bisphosphate aldolase, class I: LPB19_13175; fructose-bisphosphate aldolase, class II: LPB19_00165.
beta-D-Glucose <=> beta-D-Glucose 6-phosphate. ATP + beta-D-Glucose <=> ADP + beta-D-Glucose 6-phosphate (R01600, EC 2.7.1.2). Catalysed by glucokinase: glk.
CTP <=> CMP. CTP + H2O <=> CMP + Diphosphate (R00515, EC 3.6.1.9, 3.6.1.-). Catalysed by nucleoside triphosphate diphosphatase: mazG; nucleoside triphosphate pyrophosphatase: maf (LPB19_15385).
CMP <=> Cytosine. CMP + H2O <=> Cytosine + D-Ribose 5-phosphate (R00510, EC 3.2.2.10). Catalysed by pyrimidine/purine-5'-nucleotide nucleosidase: LPB19_02545.
CMP <=> Cytidine. CMP + H2O <=> Cytidine + Orthophosphate (R00511, EC 3.1.3.5). Catalysed by 5'/3'-nucleotidase: surE.
Uracil <=> Cytosine. Cytosine + H2O <=> Uracil + Ammonia (R00974, EC 3.5.4.1). Catalysed by cytosine/creatinine deaminase: LPB19_01795.
Cytidine <=> Cytosine. Cytidine + Orthophosphate <=> Cytosine + alpha-D-Ribose 1-phosphate (R02296, EC 2.4.2.2). Catalysed by purine/pyrimidine-nucleoside phosphorylase: LPB19_16020.
CDP <=> CMP. ATP + CMP <=> ADP + CDP (R00512, EC 2.7.4.25). Catalysed by CMP/dCMP kinase: cmk (LPB19_13340).
dCTP <=> dUTP. dCTP + H2O <=> dUTP + Ammonia (R02325, EC 3.5.4.13). Catalysed by dCTP deaminase: LPB19_13700.
dUDP <=> dUMP. ATP + dUMP <=> ADP + dUDP (R02098, EC 2.7.4.9). Catalysed by dTMP kinase: LPB19_09675.
Glutaconyl-1-CoA <=> Crotonoyl-CoA. Glutaconyl-1-CoA <=> Crotonoyl-CoA + CO2 (R03028, EC 1.3.8.6, 7.2.4.5). Catalysed by carboxybiotin decarboxylase: LPB19_13525.
L-Serine <=> D-Serine (R00589, EC 5.1.1.10). Catalysed by amino-acid racemase: LPB19_08315.
L-Serine <=> Dehydroalanine. L-Serine <=> Dehydroalanine + H2O (R00590, EC 4.3.1.17). Catalysed by L-serine dehydratase: LPB19_12030.
L-Serine <=> 5,10-Methylenetetrahydromethanopterin. L-Serine + 5,6,7,8-Tetrahydromethanopterin <=> 5,10-Methylenetetrahydromethanopterin + Glycine + H2O (R09099, EC 2.1.2.1). Catalysed by glycine hydroxymethyltransferase: LPB19_06845.
D-Glycerate <=> 2-Hydroxy-3-oxopropanoate. D-Glycerate + NAD+ <=> 2-Hydroxy-3-oxopropanoate + NADH + H+ (R01745, EC 1.1.1.60). Catalysed by 2-hydroxy-3-oxopropionate reductase: LPB19_02885.
D-Glycerate <=> 2-Hydroxy-3-oxopropanoate. D-Glycerate + NADP+ <=> 2-Hydroxy-3-oxopropanoate + NADPH + H+ (R01747, EC 1.1.1.60). Catalysed by 2-hydroxy-3-oxopropionate reductase: LPB19_02885.
N-Acetyl-D-glucosamine <=> N-Acetyl-alpha-D-glucosamine 1-phosphate. N-Acetyl-D-glucosamine + ATP <=> N-Acetyl-alpha-D-glucosamine 1-phosphate + ADP (R08968, EC 2.7.1.162, 2.7.1.-). Catalysed by N-acetylmuramate 1-kinase: LPB19_02015.
Uroporphyrinogen I <=> Coproporphyrinogen I. Uroporphyrinogen I <=> Coproporphyrinogen I + 4 CO2 (R04972, EC 4.1.1.37). Catalysed by uroporphyrinogen decarboxylase: hemE.
Heme <=> Heme O. Heme + H2O + trans,trans-Farnesyl diphosphate <=> Heme O + Diphosphate (R07411, EC 2.5.1.141). Catalysed by heme o synthase: LPB19_04195.
Heme O <=> Heme A. Heme O + H2O + 2 Acceptor <=> Heme A + 2 Reduced acceptor (R07412, EC 1.17.99.9). Catalysed by heme a synthase: LPB19_04190.
L-Proline <=> Hydroxyproline. L-Proline + 2-Oxoglutarate + Oxygen <=> Hydroxyproline + Succinate + CO2 (R01252, EC 1.14.11.2). Catalysed by prolyl 4-hydroxylase: LPB19_11960.
Hydroxyproline <=> L-1-Pyrroline-3-hydroxy-5-carboxylate. Hydroxyproline + NAD+ <=> L-1-Pyrroline-3-hydroxy-5-carboxylate + NADH + H+ (R03291, EC 1.5.1.2). Catalysed by pyrroline-5-carboxylate reductase: LPB19_05800.
Hydroxyproline <=> L-1-Pyrroline-3-hydroxy-5-carboxylate. Hydroxyproline + NADP+ <=> L-1-Pyrroline-3-hydroxy-5-carboxylate + NADPH + H+ (R03293, EC 1.5.1.2). Catalysed by pyrroline-5-carboxylate reductase: LPB19_05800.
alpha-D-Ribose 1-phosphate <=> D-Ribose 5-phosphate (R01057, EC 5.4.2.2). Catalysed by phosphomannomutase / phosphoglucomutase: LPB19_02175.
UMP <=> UTP. UTP + H2O <=> UMP + Diphosphate (R00662, EC 3.6.1.9, 3.6.1.-). Catalysed by nucleoside triphosphate diphosphatase: mazG; nucleoside triphosphate pyrophosphatase: maf.
UMP <=> Uridine. UMP + H2O <=> Uridine + Orthophosphate (R00963, EC 3.1.3.5). Catalysed by 5'/3'-nucleotidase: surE.
UMP <=> Uracil. UMP + Diphosphate <=> Uracil + 5-Phospho-alpha-D-ribose 1-diphosphate (R00966, EC 2.4.2.9). Catalysed by uracil phosphoribosyltransferase: upp (LPB19_14575); pyrimidine operon attenuation protein / uracil phosphoribosyltransferase: pyrR (LPB19_02990).
UMP <=> Uracil. UMP + H2O <=> Uracil + D-Ribose 5-phosphate (R12955, EC 3.2.2.10). Catalysed by pyrimidine/purine-5'-nucleotide nucleosidase: LPB19_02545.
Thiamin diphosphate <=> Thiamin monophosphate. Thiamin diphosphate + H2O <=> Thiamin monophosphate + Orthophosphate (R00615, EC 3.6.1.-). Catalysed by ribosome biogenesis GTPase / thiamine phosphate phosphatase: rsgA.
Thiamin diphosphate <=> Thiamin triphosphate. Thiamin diphosphate + ADP <=> Thiamin triphosphate + AMP (R11319, EC 2.7.4.3). Catalysed by adenylate kinase: adk.
Inositol 1-phosphate <=> myo-Inositol. Inositol 1-phosphate + H2O <=> myo-Inositol + Orthophosphate (R01185, EC 3.1.3.25). Catalysed by myo-inositol-1(or 4)-monophosphatase: LPB19_01965, LPB19_12960.
Menaquinone <=> Menaquinol. Menaquinone + H+ + NADH <=> Menaquinol + NAD+ (R02964, EC 1.6.5.2). Catalysed by NAD(P)H dehydrogenase (quinone): wrbA (LPB19_13840).
2-Polyprenyl-6-methoxyphenol <=> 2-Polyprenyl-6-methoxy-1,4-benzoquinone. 2-Polyprenyl-6-methoxyphenol + Oxygen <=> 2-Polyprenyl-6-methoxy-1,4-benzoquinone + H2O (R08773, EC 1.14.13.-). Catalysed by 2-octaprenyl-6-methoxyphenol hydroxylase: ubiH.
2-Polyprenyl-6-methoxy-1,4-benzoquinone <=> 2-Polyprenyl-3-methyl-6-methoxy-1,4-benzoquinone. 2-Polyprenyl-6-methoxy-1,4-benzoquinone + S-Adenosyl-L-methionine <=> 2-Polyprenyl-3-methyl-6-methoxy-1,4-benzoquinone + S-Adenosyl-L-homocysteine (R08774). Catalysed by demethylmenaquinone methyltransferase / 2-methoxy-6-polyprenyl-1,4-benzoquinol methylase: ubiE.
2-Polyprenyl-3-methyl-6-methoxy-1,4-benzoquinone <=> 2-Polyprenyl-3-methyl-5-hydroxy-6-methoxy-1,4-benzoquinone. 2-Polyprenyl-3-methyl-6-methoxy-1,4-benzoquinone + Reduced acceptor + Oxygen <=> 2-Polyprenyl-3-methyl-5-hydroxy-6-methoxy-1,4-benzoquinone + Acceptor + H2O (R08775, EC 1.14.13.-). Catalysed by 3-demethoxyubiquinol 3-hydroxylase: LPB19_02465.
meso-2,6-Diaminoheptanedioate <=> UDP-N-acetylmuramoyl-L-alanyl-gamma-D-glutamyl-meso-2,6-diaminopimelate. ATP + UDP-N-acetylmuramoyl-L-alanyl-D-glutamate + meso-2,6-Diaminoheptanedioate <=> ADP + Orthophosphate + UDP-N-acetylmuramoyl-L-alanyl-gamma-D-glutamyl-meso-2,6-diaminopimelate (R02788, EC 6.3.2.13). Catalysed by UDP-N-acetylmuramoyl-L-alanyl-D-glutamate--2,6-diaminopimelate ligase: LPB19_07215.
UDP-N-acetylmuramoyl-L-alanyl-gamma-D-glutamyl-meso-2,6-diaminopimelate <=> UDP-N-acetylmuramoyl-L-alanyl-D-glutamyl-6-carboxy-L-lysyl-D-alanyl-D-alanine. ATP + UDP-N-acetylmuramoyl-L-alanyl-gamma-D-glutamyl-meso-2,6-diaminopimelate + D-Alanyl-D-alanine <=> ADP + Orthophosphate + UDP-N-acetylmuramoyl-L-alanyl-D-glutamyl-6-carboxy-L-lysyl-D-alanyl-D-alanine (R04617, EC 6.3.2.10). Catalysed by UDP-N-acetylmuramoyl-tripeptide--D-alanyl-D-alanine ligase: LPB19_07220.
UDP-N-acetylmuramoyl-L-alanyl-D-glutamyl-6-carboxy-L-lysyl-D-alanyl-D-alanine <=> Undecaprenyl-diphospho-N-acetylmuramoyl-L-alanyl-D-glutamyl-meso-2,6-diaminopimeloyl-D-alanyl-D-alanine. UDP-N-acetylmuramoyl-L-alanyl-D-glutamyl-6-carboxy-L-lysyl-D-alanyl-D-alanine + di-trans,poly-cis-Undecaprenyl phosphate <=> UMP + Undecaprenyl-diphospho-N-acetylmuramoyl-L-alanyl-D-glutamyl-meso-2,6-diaminopimeloyl-D-alanyl-D-alanine (R05630, EC 2.7.8.13). Catalysed by phospho-N-acetylmuramoyl-pentapeptide-transferase: LPB19_07225.
Undecaprenyl-diphospho-N-acetylmuramoyl-L-alanyl-D-glutamyl-meso-2,6-diaminopimeloyl-D-alanyl-D-alanine <=> Undecaprenyl-diphospho-N-acetylmuramoyl-(N-acetylglucosamine)-L-alanyl-D-glutamyl-meso-2,6-diaminopimeloyl-D-alanyl-D-alanine. Undecaprenyl-diphospho-N-acetylmuramoyl-L-alanyl-D-glutamyl-meso-2,6-diaminopimeloyl-D-alanyl-D-alanine + UDP-N-acetyl-alpha-D-glucosamine <=> Undecaprenyl-diphospho-N-acetylmuramoyl-(N-acetylglucosamine)-L-alanyl-D-glutamyl-meso-2,6-diaminopimeloyl-D-alanyl-D-alanine + UDP (R05032, EC 2.4.1.227). Catalysed by UDP-N-acetylglucosamine--N-acetylmuramyl-(pentapeptide) pyrophosphoryl-undecaprenol N-acetylglucosamine transferase: murG (LPB19_07240).
UDP-glucose <=> D-Glucose 1-phosphate. UDP-glucose + H2O <=> UMP + D-Glucose 1-phosphate (R00287, EC 3.6.1.9). Catalysed by nucleoside triphosphate diphosphatase: mazG.
Sucrose <=> D-Glucose 1-phosphate. Sucrose + Orthophosphate <=> D-Fructose + D-Glucose 1-phosphate (R00803, EC 2.4.1.7). Catalysed by sucrose phosphorylase: LPB19_09300.
O-Succinyl-L-homoserine <=> L-Homocysteine. O-Succinyl-L-homoserine + Hydrogen sulfide <=> L-Homocysteine + Succinate (R01288, EC 2.5.1.-). Catalysed by O-succinylhomoserine sulfhydrylase: LPB19_11175.
(Indol-3-yl)acetamide <=> Indole-3-acetate. (Indol-3-yl)acetamide + H2O <=> Indole-3-acetate + Ammonia (R03096, EC 3.5.1.4). Catalysed by amidase: LPB19_04730, LPB19_08885, LPB19_14755.
3-Indoleacetonitrile <=> Indole-3-acetate. 3-Indoleacetonitrile + 2 H2O <=> Indole-3-acetate + Ammonia (R03093, EC 3.5.5.1). Catalysed by nitrilase: LPB19_05505.
3-Hydroxyanthranilate <=> Cinnavalininate. 2 3-Hydroxyanthranilate + 4 Oxygen <=> Cinnavalininate + 2 Superoxide + 2 Hydrogen peroxide + 2 H+ (R02670, EC 1.11.1.21). Catalysed by catalase-peroxidase: katG.
Nicotinate D-ribonucleotide <=> Deamino-NAD+. Deamino-NAD+ + H2O <=> AMP + Nicotinate D-ribonucleotide (R03004, EC 3.6.1.22, 3.6.1.9). Catalysed by NAD+ diphosphatase: nudC (LPB19_08095); nucleoside triphosphate diphosphatase: mazG.
Nicotinate D-ribonucleotide <=> Nicotinate D-ribonucleoside. Nicotinate D-ribonucleotide + H2O <=> Nicotinate D-ribonucleoside + Orthophosphate (R03346, EC 3.1.3.5). Catalysed by 5'/3'-nucleotidase: surE.
NAD+ <=> NADP+. ATP + NAD+ <=> ADP + NADP+ (R00104, EC 2.7.1.23). Catalysed by NAD+ kinase: LPB19_09115.
NAD+ <=> NADP+. NADPH + NAD+ <=> NADP+ + NADH (R00112, EC 1.6.1.1). Catalysed by NAD(P) transhydrogenase: sthA (LPB19_14310).
NAD+ <=> Nicotinamide. NAD+ + Histone N6-acetyl-L-lysine + H2O <=> Nicotinamide + Histone-L-lysine + O-Acetyl-ADP-ribose + H+ (R10633, EC 2.3.1.286). Catalysed by NAD-dependent protein deacetylase/lipoamidase: LPB19_15835.
NAD+ <=> Nicotinamide. NAD+ + Protein N6-acetyl-L-lysine + H2O <=> Nicotinamide + Protein lysine + O-Acetyl-ADP-ribose + H+ (R10634, EC 2.3.1.286). Catalysed by NAD-dependent protein deacetylase/lipoamidase: LPB19_15835.
NAD+ <=> NADP+. NADPH + NAD+ + H+ <=> NADP+ + NADH + H+ (R13176, EC 7.1.1.1). Catalysed by proton-translocating NAD(P)+ transhydrogenase subunit alpha: LPB19_03325, LPB19_05190, LPB19_05195; proton-translocating NAD(P)+ transhydrogenase subunit beta: pntB (LPB19_03330), LPB19_05185.
dGDP <=> dGTP. dGTP + Pyruvate <=> dGDP + Phosphoenolpyruvate (R01858, EC 2.7.1.40). Catalysed by pyruvate kinase: pyk.
dGDP <=> dGMP. ATP + dGMP <=> ADP + dGDP (R02090, EC 2.7.4.8). Catalysed by guanylate kinase: gmk.
dCDP <=> dCMP. ATP + dCMP <=> ADP + dCDP (R01665, EC 2.7.4.25). Catalysed by CMP/dCMP kinase: cmk.
4-Methyl-2-oxopentanoate <=> L-Leucine. L-Leucine + H2O + NAD+ <=> 4-Methyl-2-oxopentanoate + Ammonia + NADH + H+ (R01088, EC 1.4.1.9). Catalysed by leucine dehydrogenase: LPB19_16235.
Links Enzyme N6-(lipoyl)lysine + 4-Methyl-2-oxopentanoate and [Dihydrolipoyllysine-residue (2-methylpropanoyl)transferase] S-(3-methylbutanoyl)dihydrolipoyllysine. 4-Methyl-2-oxopentanoate + Enzyme N6-(lipoyl)lysine <=> [Dihydrolipoyllysine-residue (2-methylpropanoyl)transferase] S-(3-methylbutanoyl)dihydrolipoyllysine + CO2 (R01702, EC 1.2.4.4). Catalysed by 2-oxoisovalerate dehydrogenase E1 component subunit alpha: pdhA; 2-oxoisovalerate dehydrogenase E1 component subunit beta: LPB19_08285.
2-(alpha-D-Mannosyl)-3-phosphoglycerate <=> 2-O-(alpha-D-Mannosyl)-D-glycerate. 2-(alpha-D-Mannosyl)-3-phosphoglycerate + H2O <=> 2-O-(alpha-D-Mannosyl)-D-glycerate + Orthophosphate (R05790, EC 3.1.3.70). Catalysed by mannosyl-3-phosphoglycerate phosphatase: LPB19_09290.
L-Alanine <=> Pyruvate. L-Alanine + NAD+ + H2O <=> Pyruvate + Ammonia + NADH + H+ (R00396, EC 1.4.1.1). Catalysed by alanine dehydrogenase: ald (LPB19_02400).
L-Alanine <=> D-Alanine (R00401, EC 5.1.1.1). Catalysed by alanine racemase: alr (LPB19_07560).
Formate <=> CO2. Formate + NAD+ <=> H+ + CO2 + NADH (R00519, EC 1.17.1.9). Catalysed by formate dehydrogenase major subunit: fdhF (LPB19_04475), LPB19_05220; formate dehydrogenase iron-sulfur subunit: LPB19_04470, LPB19_05215; formate dehydrogenase subunit delta: LPB19_04485; formate dehydrogenase subunit gamma: LPB19_04465, LPB19_05210.
4-Guanidinobutanamide <=> 4-Guanidinobutanoate. 4-Guanidinobutanamide + H2O <=> 4-Guanidinobutanoate + Ammonia (R03180, EC 3.5.1.4). Catalysed by amidase: LPB19_04730, LPB19_08885, LPB19_14755.
L-Arginine <=> D-Arginine (R00567, EC 5.1.1.10). Catalysed by amino-acid racemase: LPB19_08315.
4-Guanidinobutanal <=> 4-Guanidinobutanoate. 4-Guanidinobutanal + NAD+ + H2O <=> 4-Guanidinobutanoate + NADH + H+ (R03177, EC 1.2.1.54). Catalysed by 4-guanidinobutyraldehyde dehydrogenase / NAD-dependent aldehyde dehydrogenase: LPB19_00910.
Indole <=> L-Tryptophan. L-Serine + Indole <=> L-Tryptophan + H2O (R00674, EC 4.2.1.20). Catalysed by tryptophan synthase alpha chain: trpA; tryptophan synthase beta chain: trpB.
Pyridoxal phosphate <=> Pyridoxamine phosphate. Pyridoxamine phosphate + H2O + Oxygen <=> Pyridoxal phosphate + Ammonia + Hydrogen peroxide (R00277, EC 1.4.3.5). Catalysed by pyridoxamine 5'-phosphate oxidase: pdxH.
O-Phospho-L-serine <=> L-Cysteine. O-Phospho-L-serine + Hydrogen sulfide <=> L-Cysteine + Orthophosphate (R07274, EC 2.5.1.47). Catalysed by cysteine synthase: cysK, LPB19_03450.
Thymine <=> Thymidine. Thymidine + Orthophosphate <=> Thymine + 2-Deoxy-D-ribose 1-phosphate (R01570, EC 2.4.2.2). Catalysed by purine/pyrimidine-nucleoside phosphorylase: LPB19_16020.
dTTP <=> dTMP. dTTP + H2O <=> dTMP + Diphosphate (R11323, EC 3.6.1.9, 3.6.1.-). Catalysed by nucleoside triphosphate diphosphatase: mazG; nucleoside triphosphate pyrophosphatase: maf.
dTMP <=> Thymine. dTMP + H2O <=> Thymine + 2-Deoxy-D-ribose 1-phosphate (R12956, EC 3.2.2.10). Catalysed by pyrimidine/purine-5'-nucleotide nucleosidase: LPB19_02545.
Thymidine <=> dTMP. dTMP + H2O <=> Thymidine + Orthophosphate (R01569, EC 3.1.3.5, 3.1.3.89). Catalysed by 5'/3'-nucleotidase: surE; 5'-deoxynucleotidase: yfbR.
7,8-Diaminononanoate <=> 8-Amino-7-(carboxyamino)nonanoate. 7,8-Diaminononanoate + CO2 <=> 8-Amino-7-(carboxyamino)nonanoate (R12933, EC 6.3.3.3). Catalysed by dethiobiotin synthetase: bioD.
3-Hydroxypimeloyl-CoA <=> 3-Oxopimeloyl-CoA. 3-Hydroxypimeloyl-CoA + NAD+ <=> 3-Oxopimeloyl-CoA + NADH + H+ (R05305, EC 1.1.1.35). Catalysed by 3-hydroxyacyl-CoA dehydrogenase / enoyl-CoA hydratase / 3-hydroxybutyryl-CoA epimerase: LPB19_14020; 3-hydroxyacyl-CoA dehydrogenase / enoyl-CoA hydratase / 3-hydroxybutyryl-CoA epimerase / enoyl-CoA isomerase: fadB.
3-Oxopimeloyl-CoA <=> Glutaryl-CoA. 3-Oxopimeloyl-CoA + CoA <=> Glutaryl-CoA + Acetyl-CoA (R05586, EC 2.3.1.16). Catalysed by acetyl-CoA acyltransferase: fadA.
Biotin <=> Biotinyl-5'-AMP. ATP + Biotin <=> Diphosphate + Biotinyl-5'-AMP (R01074, EC 6.3.4.15). Catalysed by BirA family transcriptional regulator, biotin operon repressor / biotin---[acetyl-CoA-carboxylase] ligase: LPB19_05255, LPB19_06185.
Biotinyl-5'-AMP <=> Holo-[carboxylase]. Biotinyl-5'-AMP + Apo-[carboxylase] <=> AMP + Holo-[carboxylase] (R05145, EC 6.3.4.15). Catalysed by BirA family transcriptional regulator, biotin operon repressor / biotin---[acetyl-CoA-carboxylase] ligase: LPB19_05255, LPB19_06185.
(S)-Ureidoglycolate <=> Urea. (S)-Ureidoglycolate <=> Glyoxylate + Urea (R00776, EC 4.3.2.3). Catalysed by ureidoglycolate lyase: LPB19_02730.
